AGORA2 Enterococcus faecalis TX1322: Transport, extracellular (part 1 of 2)
Organism: Enterococcus faecalis TX1322
175 reactions and 208 genes.

1. 1,5-Diaminopentane (cadaverine) export (15DAPt)
   1,5-Diaminopentane [cytosol] => 1,5-Diaminopentane [extracellular space]

2. 2-Oxobutanoate transport via proton symport, reversible (2OBUTt2r)
   2-Oxobutanoate [extracellular space] + H+ [extracellular space] <=> 2-Oxobutanoate [cytosol] + H+ [cytosol]

3. 4-aminobenzoic acid transport via proton symport (4ABZt2)
   4-Aminobenzoate [extracellular space] + H+ [extracellular space] => 4-Aminobenzoate [cytosol] + H+ [cytosol]

4. 5-Fluorouracil transport via Faciliated Diffusion (5FURAt)
   5-Fluorouracil [extracellular space] <=> 5-Fluorouracil [cytosol]

5. Acetaldehyde Reversible Transport (ACALDt)
   Acetaldehyde [extracellular space] <=> Acetaldehyde [cytosol]
   MetaNetX MNXR95212

6. N-acetylglucosamine transport via proton symport irreversible (ACGAMt2)
   N-acetyl-D-glucosamine [extracellular space] + H+ [extracellular space] => N-acetyl-D-glucosamine [cytosol] + H+ [cytosol]

7. N-Acetyl-D-glucosamine transport via PEP:Pyr PTS (ACGApts), EC 2.7.1.69
   N-acetyl-D-glucosamine [extracellular space] + Phosphoenolpyruvate [cytosol] => N-acetyl-D-glucosamine 6-phosphate(2-) [cytosol] + Pyruvate [cytosol]
   Genes: (525278.3.peg.1559 and 525278.3.peg.1966 and 525278.3.peg.1967) or (525278.3.peg.1559 and 525278.3.peg.1966 and 525278.3.peg.1967) or (525278.3.peg.1559 and 525278.3.peg.583)
   MetaNetX MNXR81468

8. Transport of Pyruvate Reversible via Proton Symport (PYRt2r)
   H+ [extracellular space] + Pyruvate [extracellular space] <=> H+ [cytosol] + Pyruvate [cytosol]

9. R acetoin diffusion (ACTNdiff)
   (R)-Acetoin [extracellular space] <=> (R)-Acetoin [cytosol]

10. acetate transporter (ACtr)
   Acetate [extracellular space] <=> Acetate [cytosol]

11. Adenosine Transport Cnt3 (ADNCNT3tc)
   Adenosine [extracellular space] + H+ [extracellular space] <=> Adenosine [cytosol] + H+ [cytosol]
   MetaNetX MNXR491

12. Adenosylcobalamin transport via ABC system (ADOCBLabc)
   Adenosylcobalamin [extracellular space] + ATP [cytosol] + H2O [cytosol] => Adenosylcobalamin [cytosol] + ADP [cytosol] + H+ [cytosol] + phosphate [cytosol]
   Genes: 525278.3.464_55.peg or 525278.3.465_56.peg
   MetaNetX MNXR79875

13. L-alanyl-L-aspartate transport via ABC system (ALAASPabc)
   L-alanyl-L-aspartate [extracellular space] + ATP [cytosol] + H2O [cytosol] => ADP [cytosol] + L-alanyl-L-aspartate [cytosol] + H+ [cytosol] + phosphate [cytosol]
   Genes: 525278.3.peg.1015 or 525278.3.peg.1669 or (525278.3.peg.1752 and 525278.3.peg.1755 and 525278.3.peg.1756 and 525278.3.peg.1757) or 525278.3.peg.2001 or (525278.3.peg.2157 and 525278.3.peg.2158 and 525278.3.peg.2160 and 525278.3.peg.2161) or 525278.3.peg.2178 or 525278.3.peg.2215 or 525278.3.peg.2623 or 525278.3.peg.310 or 525278.3.peg.585 or 525278.3.peg.993
   MetaNetX MNXR66728

14. L-alanyl-L-glutamine transport via ABC system (ALAGLNabc)
   L-alanyl-L-glutamine [extracellular space] + ATP [cytosol] + H2O [cytosol] => ADP [cytosol] + L-alanyl-L-glutamine [cytosol] + H+ [cytosol] + phosphate [cytosol]
   Genes: 525278.3.peg.1015 or 525278.3.peg.1669 or (525278.3.peg.1752 and 525278.3.peg.1755 and 525278.3.peg.1756 and 525278.3.peg.1757) or 525278.3.peg.2001 or (525278.3.peg.2157 and 525278.3.peg.2158 and 525278.3.peg.2160 and 525278.3.peg.2161) or 525278.3.peg.2178 or 525278.3.peg.2215 or 525278.3.peg.2623 or 525278.3.peg.310 or 525278.3.peg.585 or 525278.3.peg.993
   MetaNetX MNXR66733

15. L-alanyl-L-glutamate transport via ABC system (ALAGLUabc)
   L-alanyl-L-glutamate [extracellular space] + ATP [cytosol] + H2O [cytosol] => ADP [cytosol] + L-alanyl-L-glutamate [cytosol] + H+ [cytosol] + phosphate [cytosol]
   Genes: 525278.3.peg.1015 or 525278.3.peg.1669 or (525278.3.peg.1752 and 525278.3.peg.1755 and 525278.3.peg.1756 and 525278.3.peg.1757) or 525278.3.peg.2001 or (525278.3.peg.2157 and 525278.3.peg.2158 and 525278.3.peg.2160 and 525278.3.peg.2161) or 525278.3.peg.2178 or 525278.3.peg.2215 or 525278.3.peg.2623 or 525278.3.peg.310 or 525278.3.peg.585 or 525278.3.peg.993
   MetaNetX MNXR27782

16. L-alanylglycine transport via ABC system (ALAGLYabc)
   L-alanylglycine [extracellular space] + ATP [cytosol] + H2O [cytosol] => ADP [cytosol] + L-alanylglycine [cytosol] + H+ [cytosol] + phosphate [cytosol]
   Genes: 525278.3.peg.1015 or 525278.3.peg.1669 or (525278.3.peg.1752 and 525278.3.peg.1755 and 525278.3.peg.1756 and 525278.3.peg.1757) or 525278.3.peg.2001 or (525278.3.peg.2157 and 525278.3.peg.2158 and 525278.3.peg.2160 and 525278.3.peg.2161) or 525278.3.peg.2178 or 525278.3.peg.2215 or 525278.3.peg.2623 or 525278.3.peg.310 or 525278.3.peg.585 or 525278.3.peg.993
   MetaNetX MNXR66734

17. L-alanyl-L-histidine transport via ABC system (ALAHISabc)
   L-alanyl-L-histidine [extracellular space] + ATP [cytosol] + H2O [cytosol] => ADP [cytosol] + L-alanyl-L-histidine [cytosol] + H+ [cytosol] + phosphate [cytosol]
   Genes: 525278.3.peg.1015 or 525278.3.peg.1669 or (525278.3.peg.1752 and 525278.3.peg.1755 and 525278.3.peg.1756 and 525278.3.peg.1757) or 525278.3.peg.2001 or (525278.3.peg.2157 and 525278.3.peg.2158 and 525278.3.peg.2160 and 525278.3.peg.2161) or 525278.3.peg.2178 or 525278.3.peg.2215 or 525278.3.peg.2623 or 525278.3.peg.310 or 525278.3.peg.585 or 525278.3.peg.993
   MetaNetX MNXR66735

18. L-alanyl-L-leucine transport via ABC system (ALALEUabc)
   L-alanyl-L-leucine [extracellular space] + ATP [cytosol] + H2O [cytosol] => ADP [cytosol] + L-alanyl-L-leucine [cytosol] + H+ [cytosol] + phosphate [cytosol]
   Genes: 525278.3.peg.1015 or 525278.3.peg.1669 or (525278.3.peg.1752 and 525278.3.peg.1755 and 525278.3.peg.1756 and 525278.3.peg.1757) or 525278.3.peg.2001 or (525278.3.peg.2157 and 525278.3.peg.2158 and 525278.3.peg.2160 and 525278.3.peg.2161) or 525278.3.peg.2178 or 525278.3.peg.2215 or 525278.3.peg.2623 or 525278.3.peg.310 or 525278.3.peg.585 or 525278.3.peg.993
   MetaNetX MNXR66736

19. Transport of Alanine via Pat4 (ALAPAT4te)
   L-alanine [extracellular space] <=> L-alanine [cytosol]
   Genes: 525278.3.954.peg

20. L-alanyl-L-threonine transport via ABC system (ALATHRabc)
   L-alanyl-L-threonine [extracellular space] + ATP [cytosol] + H2O [cytosol] => ADP [cytosol] + L-alanyl-L-threonine [cytosol] + H+ [cytosol] + phosphate [cytosol]
   Genes: 525278.3.peg.1015 or 525278.3.peg.1669 or (525278.3.peg.1752 and 525278.3.peg.1755 and 525278.3.peg.1756 and 525278.3.peg.1757) or 525278.3.peg.2001 or (525278.3.peg.2157 and 525278.3.peg.2158 and 525278.3.peg.2160 and 525278.3.peg.2161) or 525278.3.peg.2178 or 525278.3.peg.2215 or 525278.3.peg.2623 or 525278.3.peg.310 or 525278.3.peg.585 or 525278.3.peg.993
   MetaNetX MNXR79909

21. Allatoin transport in via proton symport (ALLTNt2r)
   Allantoin [extracellular space] + H+ [extracellular space] <=> Allantoin [cytosol] + H+ [cytosol]
   Genes: 525278.3.peg.1417 and 525278.3.peg.2011
   MetaNetX MNXR81660

22. arbutin transport via PEP:Pyr PTS (ARBTpts)
   Arbutin [extracellular space] + Phosphoenolpyruvate [cytosol] => Arbutin 6-phosphate [cytosol] + Pyruvate [cytosol]
   Genes: (525278.3.peg.1147 and 525278.3.peg.1559) or (525278.3.peg.1147 and 525278.3.peg.1559) or (525278.3.peg.1147 and 525278.3.peg.1559) or (525278.3.peg.1559 and 525278.3.peg.2458) or (525278.3.peg.1559 and 525278.3.peg.2458) or (525278.3.peg.1559 and 525278.3.peg.2458) or (525278.3.peg.1559 and 525278.3.peg.495) or (525278.3.peg.1559 and 525278.3.peg.495) or (525278.3.peg.1559 and 525278.3.peg.495)
   MetaNetX MNXR27756

23. L-arabinose transport via ABC system (ARBabc), EC 3.6.3.17
   L-arabinose [extracellular space] + ATP [cytosol] + H2O [cytosol] => ADP [cytosol] + L-arabinose [cytosol] + H+ [cytosol] + phosphate [cytosol]
   Genes: (525278.3.peg.1360 and 525278.3.peg.1361 and 525278.3.peg.1362) or 525278.3.peg.1783
   MetaNetX MNXR774

24. L-arginine transport via ABC system (ARGabc), EC 3.6.3.21
   L-arginine [extracellular space] + ATP [cytosol] + H2O [cytosol] => ADP [cytosol] + L-arginine [cytosol] + H+ [cytosol] + phosphate [cytosol]
   Genes: 525278.3.1740_30.peg
   MetaNetX MNXR785

25. Y+Lat2 Utilized Transport (r1667)
   L-arginine [extracellular space] + Ornithine [cytosol] <=> L-arginine [cytosol] + Ornithine [extracellular space]
   Genes: 525278.3.2579.peg
   MetaNetX MNXR30738

26. L arginine transport in via proton symport (ARGt2)
   L-arginine [extracellular space] + H+ [extracellular space] => L-arginine [cytosol] + H+ [cytosol]
   MetaNetX MNXR786

27. arsenobetaine transport in via ABC system (ARSENBabc)
   Arsenobetaine [extracellular space] + ATP [cytosol] + H2O [cytosol] => ADP [cytosol] + Arsenobetaine [cytosol] + H+ [cytosol] + phosphate [cytosol]
   Genes: 525278.3.peg.1111 and 525278.3.peg.1112
   MetaNetX MNXR79898

28. L-asparagine reversible transport via proton symport (ASNt2r)
   L-asparagine [extracellular space] + H+ [extracellular space] <=> L-asparagine [cytosol] + H+ [cytosol]
   MetaNetX MNXR849

29. calcium transport via ABC system (CA2abc), EC 3.6.3, 3.6.3.8
   ATP [cytosol] + calcium(2+) [extracellular space] + H2O [cytosol] => ADP [cytosol] + calcium(2+) [cytosol] + H+ [cytosol] + phosphate [cytosol]
   MetaNetX MNXR1035

30. Cob(1)alamin transport via ABC system (CBL1abc), EC 3.6.3.33
   ATP [cytosol] + Cob(I)alamin [extracellular space] + H2O [cytosol] => ADP [cytosol] + Cob(I)alamin [cytosol] + H+ [cytosol] + phosphate [cytosol]
   Genes: 525278.3.peg.464 and 525278.3.peg.465 and 525278.3.peg.466
   MetaNetX MNXR81871

31. Cob(II)alamin transport via ABC system (CBL2abc)
   ATP [cytosol] + Cob(II)alamin [extracellular space] + H2O [cytosol] => ADP [cytosol] + Cob(II)alamin [cytosol] + H+ [cytosol] + phosphate [cytosol]
   Genes: 525278.3.peg.464 and 525278.3.peg.465 and 525278.3.peg.466
   MetaNetX MNXR79901

32. cadmium transport out via ABC system (CD2abc1), EC 3.6.3.3, 3.6.3.46
   ATP [cytosol] + Cadmium [cytosol] + H2O [cytosol] => ADP [cytosol] + Cadmium [extracellular space] + H+ [cytosol] + phosphate [cytosol]
   Genes: 525278.3.peg.1126 or 525278.3.peg.1721 or 525278.3.peg.624
   MetaNetX MNXR19981

33. cellobiose transport via PEPPyr PTS (CELBpts)
   cellobiose [extracellular space] + Phosphoenolpyruvate [cytosol] => 6-Phospho-beta-D-glucosyl-(1,4)-D-glucose [cytosol] + Pyruvate [cytosol]
   Genes: (525278.3.peg.1685 and 525278.3.peg.1855 and 525278.3.peg.1856 and 525278.3.peg.1860 and 525278.3.peg.1861 and 525278.3.peg.1862 and 525278.3.peg.2003 and 525278.3.peg.2437 and 525278.3.peg.276 and 525278.3.peg.565) or (525278.3.peg.1861 and 525278.3.peg.899 and 525278.3.peg.900) or 525278.3.peg.330
   MetaNetX MNXR66727

34. L-cysteinylglycine transport via ABC system (CGLYabc)
   ATP [cytosol] + L-cysteinylglycine [extracellular space] + H2O [cytosol] => ADP [cytosol] + L-cysteinylglycine [cytosol] + H+ [cytosol] + phosphate [cytosol]
   Genes: 525278.3.peg.1015 or 525278.3.peg.1669 or (525278.3.peg.1752 and 525278.3.peg.1755 and 525278.3.peg.1756 and 525278.3.peg.1757) or 525278.3.peg.2001 or (525278.3.peg.2157 and 525278.3.peg.2158 and 525278.3.peg.2160 and 525278.3.peg.2161) or 525278.3.peg.2178 or 525278.3.peg.2215 or 525278.3.peg.2623 or 525278.3.peg.310 or 525278.3.peg.585 or 525278.3.peg.993
   MetaNetX MNXR1130

35. choline transport via ABC system (CHLabc)
   ATP [cytosol] + Choline [extracellular space] + H2O [cytosol] => ADP [cytosol] + Choline [cytosol] + H+ [cytosol] + phosphate [cytosol]
   Genes: 525278.3.peg.1709 and 525278.3.peg.1710 and 525278.3.peg.1711 and 525278.3.peg.1712
   MetaNetX MNXR1145

36. Choline ABC transport (CHOLabc)
   ATP [cytosol] + Choline sulfate [extracellular space] + H2O [cytosol] => ADP [cytosol] + Choline sulfate [cytosol] + H+ [cytosol] + phosphate [cytosol]
   Genes: 525278.3.peg.1709 and 525278.3.peg.1710 and 525278.3.peg.1711 and 525278.3.peg.1712
   MetaNetX MNXR1157

37. citrate transport in via proton symport (CITt2)
   Citrate [extracellular space] + H+ [extracellular space] => Citrate [cytosol] + H+ [cytosol]

38. CO2 Transporter via Diffusion (CO2t)
   CO2 [extracellular space] <=> CO2 [cytosol]
   MetaNetX MNXR96810

39. cobalt transport in/out via permease (no H+) (COBALTt5)
   Co2+ [cytosol] <=> Co2+ [extracellular space]
   Genes: 525278.3.peg.1829
   MetaNetX MNXR82021

40. L-carnitine transport via ABC system (CRNabc)
   ATP [cytosol] + L-Carnitine [extracellular space] + H2O [cytosol] => ADP [cytosol] + L-Carnitine [cytosol] + H+ [cytosol] + phosphate [cytosol]
   Genes: 525278.3.peg.1709 and 525278.3.peg.1710 and 525278.3.peg.1711 and 525278.3.peg.1712
   MetaNetX MNXR93923

41. cytosine transport in via proton symport (CSNt2)
   cytosine [extracellular space] + H+ [extracellular space] => cytosine [cytosol] + H+ [cytosol]
   Genes: 525278.3.peg.2011

42. Crotono-betaine ABC transport (CTBTabc)
   ATP [cytosol] + crotonobetaine [extracellular space] + H2O [cytosol] => ADP [cytosol] + crotonobetaine [cytosol] + H+ [cytosol] + phosphate [cytosol]
   Genes: 525278.3.peg.1111 and 525278.3.peg.1112
   MetaNetX MNXR1315

43. D-Alanine Transport via Proton Symport (DALAt2r)
   D-alanine [extracellular space] + H+ [extracellular space] <=> D-alanine [cytosol] + H+ [cytosol]
   Genes: 525278.3.peg.954 or 525278.3.peg.954
   MetaNetX MNXR97135

44. Gemcitabine (2,2-difluorodeoxycytidine) Purine nucleoside ABC transporter (DFDCYTDabc)
   ATP [cytosol] + Gemcitabine [extracellular space] + H2O [cytosol] => ADP [cytosol] + Gemcitabine [cytosol] + H+ [cytosol] + phosphate [cytosol]
   Genes: 525278.3.2544_25.peg or 525278.3.2545_24.peg or 525278.3.2546_23.peg or 525278.3.2547_22.peg or 525278.3.2548_22.peg

45. 2,2-Difluorodeoxyuridine export (DFDURIte)
   2,2-Difluorodeoxyuridine [cytosol] => 2,2-Difluorodeoxyuridine [extracellular space]
   Genes: 525278.3.2544_25.peg or 525278.3.2545_24.peg or 525278.3.2546_23.peg or 525278.3.2547_22.peg or 525278.3.2548_22.peg

46. L-Dopa/Dopamine antiport (DOPA34DHPHEt)
   L-dopa [extracellular space] + Dopamine [cytosol] <=> L-dopa [cytosol] + Dopamine [extracellular space]
   Genes: 525278.3.1475.peg

47. L-Dopa/Dopamine antiport via Na+ and proton (DOPA34DHPHEt6)
   L-dopa [extracellular space] + Dopamine [cytosol] + H+ [cytosol] + Sodium [extracellular space] <=> L-dopa [cytosol] + Dopamine [extracellular space] + H+ [extracellular space] + Sodium [cytosol]
   Genes: 525278.3.1476.peg

48. Deoxyribose transport via ABC system (DRIBabc)
   ATP [cytosol] + 2-deoxy-D-ribose [extracellular space] + H2O [cytosol] => ADP [cytosol] + 2-deoxy-D-ribose [cytosol] + H+ [cytosol] + phosphate [cytosol]
   Genes: 525278.3.peg.2295
   MetaNetX MNXR53371

49. d_Serine transport via proton symport (DSERt2r)
   H+ [extracellular space] + D-serine [extracellular space] <=> H+ [cytosol] + D-serine [cytosol]
   Genes: 525278.3.peg.954
   MetaNetX MNXR1803

50. D-Lactate Transport via Proton Symport (D_LACt2)
   H+ [extracellular space] + D-lactate [extracellular space] <=> H+ [cytosol] + D-lactate [cytosol]
   MetaNetX MNXR97838

51. Na+ lactate / malate H+ antiporter (MALLACDt)
   H+ [cytosol] + D-lactate [extracellular space] + L-malate [cytosol] + Sodium [extracellular space] <=> H+ [extracellular space] + D-lactate [cytosol] + L-malate [extracellular space] + Sodium [cytosol]
   Genes: 525278.3.peg.854
   MetaNetX MNXR27595

52. malate-H+/na1[c]-lactate antiporter (L_LACNa1t)
   2 H+ [extracellular space] + L-lactate [cytosol] + L-malate [extracellular space] + Sodium [cytosol] <=> 2 H+ [cytosol] + L-lactate [extracellular space] + L-malate [cytosol] + Sodium [extracellular space]
   Genes: 525278.3.peg.854
   MetaNetX MNXR27803

53. L-lactate reversible transport reversible (L_LACt)
   L-lactate [extracellular space] <=> L-lactate [cytosol]

54. L-lactate reversible transport in via proton symport irreversible (L_LACt2)
   H+ [extracellular space] + L-lactate [extracellular space] => H+ [cytosol] + L-lactate [cytosol]

55. na1[c]/malate symporter (MALNAt)
   L-malate [extracellular space] + Sodium [extracellular space] <=> L-malate [cytosol] + Sodium [cytosol]
   Genes: 525278.3.peg.854
   MetaNetX MNXR27594

56. L-malate reversible transport via proton symport (MALt2r)
   H+ [extracellular space] + L-malate [extracellular space] <=> H+ [cytosol] + L-malate [cytosol]
   MetaNetX MNXR3409

57. Ethanolamine transport in via proton symport (ETHAt2)
   Ethanolamine [extracellular space] + H+ [extracellular space] => Ethanolamine [cytosol] + H+ [cytosol]
   Genes: 525278.3.peg.484
   MetaNetX MNXR1925

58. ethanol reversible transport via proton symport (ETOHt2r)
   Ethanol [extracellular space] + H+ [extracellular space] <=> Ethanol [cytosol] + H+ [cytosol]

59. 5-fluorocytosine transport via Faciliated Diffusion (FCSNt)
   5-Fluorocytosine [extracellular space] <=> 5-Fluorocytosine [cytosol]

60. iron (II) transport via ABC system (FE2abc)
   ATP [cytosol] + Fe2+ [extracellular space] + H2O [cytosol] => ADP [cytosol] + Fe2+ [cytosol] + H+ [cytosol] + phosphate [cytosol]
   Genes: 525278.3.peg.2315
   MetaNetX MNXR2211

61. iron (III) transport via ABC system (FE3abc), EC 3.6.3.30
   ATP [cytosol] + Fe3+ [extracellular space] + H2O [cytosol] => ADP [cytosol] + Fe3+ [cytosol] + H+ [cytosol] + phosphate [cytosol]
   MetaNetX MNXR2227

62. Ferrichrome transport via ABC module (FECRMabc)
   ATP [cytosol] + Ferrichrome [extracellular space] + H2O [cytosol] => ADP [cytosol] + Ferrichrome [cytosol] + H+ [cytosol] + phosphate [cytosol]
   Genes: 525278.3.peg.2174 and 525278.3.peg.2175 and 525278.3.peg.2176 and 525278.3.peg.2177
   MetaNetX MNXR2233

63. Folate Transport by ABCa11 (FOLABCCte)
   ATP [cytosol] + Folate [cytosol] + H2O [cytosol] => ADP [cytosol] + Folate [extracellular space] + H+ [cytosol] + phosphate [cytosol]
   Genes: 525278.3.1785_25.peg

64. Folate secretion (FOLte)
   Folate [cytosol] => Folate [extracellular space]

65. formate transport via diffusion (FORt)
   Formate [extracellular space] <=> Formate [cytosol]

66. D-fructose transport via PEP:Pyr PTS (FRUpts)
   D-Fructose [extracellular space] + Phosphoenolpyruvate [cytosol] => D-Fructose 1-phosphate [cytosol] + Pyruvate [cytosol]
   Genes: (525278.3.peg.1559 and 525278.3.peg.1566) or (525278.3.peg.1559 and 525278.3.peg.1566) or (525278.3.peg.1559 and 525278.3.peg.1566) or (525278.3.peg.1559 and 525278.3.peg.578 and 525278.3.peg.579 and 525278.3.peg.580)
   MetaNetX MNXR82881

67. Transport of D-Fructose via Uniport (FRUt1r)
   D-Fructose [extracellular space] <=> D-Fructose [cytosol]
   MetaNetX MNXR99663

68. Galactitol transport via PEP:Pyr PTS (GALTpts)
   galactitol [extracellular space] + Phosphoenolpyruvate [cytosol] => Galactitol 1-phosphate [cytosol] + Pyruvate [cytosol]
   Genes: 525278.3.peg.1086 and 525278.3.peg.1087 and 525278.3.peg.1088 and 525278.3.peg.1094 and 525278.3.peg.1096 and 525278.3.peg.1099 and 525278.3.peg.1100 and 525278.3.peg.1101 and 525278.3.peg.1559
   MetaNetX MNXR2532

69. D-galactose transport via ABC system (GALabc), EC 3.6.3.17
   ATP [cytosol] + D-Galactose [extracellular space] + H2O [cytosol] => ADP [cytosol] + D-Galactose [cytosol] + H+ [cytosol] + phosphate [cytosol]
   MetaNetX MNXR50923

70. Galactose Transport (Uniport) (GALt1r)
   D-Galactose [extracellular space] <=> D-Galactose [cytosol]
   MetaNetX MNXR100025

71. gbbtn[c] ABC transport (GBBTNabc)
   ATP [cytosol] + gamma-butyrobetaine [extracellular space] + H2O [cytosol] => ADP [cytosol] + gamma-butyrobetaine [cytosol] + H+ [cytosol] + phosphate [cytosol]
   Genes: 525278.3.peg.1111 and 525278.3.peg.1112
   MetaNetX MNXR93926

72. D-gluconate transport via proton symport, reversible (GLCNt2r)
   D-gluconate [extracellular space] + H+ [extracellular space] <=> D-gluconate [cytosol] + H+ [cytosol]
   MetaNetX MNXR2667

73. D-glucose transport via ABC system (GLCabc), EC 3.6.3.17
   ATP [cytosol] + D-glucose [extracellular space] + H2O [cytosol] => ADP [cytosol] + D-glucose [cytosol] + H+ [cytosol] + phosphate [cytosol]
   Genes: (525278.3.peg.1360 and 525278.3.peg.1361 and 525278.3.peg.1362) or 525278.3.peg.1783
   MetaNetX MNXR93922

74. D-glucose transport via PEP:Pyr PTS (GLCpts)
   D-glucose [extracellular space] + Phosphoenolpyruvate [cytosol] => D-Glucose 6-phosphate [cytosol] + Pyruvate [cytosol]
   Genes: 525278.3.peg.1248 or (525278.3.peg.1248 and 525278.3.peg.1559) or 525278.3.peg.1802 or 525278.3.peg.2653
   MetaNetX MNXR93928

75. L-glutamine transport via ABC system (GLNabc), EC 3.6.3.21
   ATP [cytosol] + L-glutamine [extracellular space] + H2O [cytosol] => ADP [cytosol] + L-glutamine [cytosol] + H+ [cytosol] + phosphate [cytosol]
   Genes: 525278.3.432_24.peg
   MetaNetX MNXR2704

76. L-glutamate transport via proton symport, reversible (GLUt2r)
   L-glutamate [extracellular space] + H+ [extracellular space] <=> L-glutamate [cytosol] + H+ [cytosol]
   Genes: 525278.3.peg.2400
   MetaNetX MNXR31615

77. Glycyl-L-asparagine transport via ABC system (GLYASNabc)
   ATP [cytosol] + Glycyl-L-asparagine [extracellular space] + H2O [cytosol] => ADP [cytosol] + Glycyl-L-asparagine [cytosol] + H+ [cytosol] + phosphate [cytosol]
   Genes: 525278.3.peg.1015 or 525278.3.peg.1669 or (525278.3.peg.1752 and 525278.3.peg.1755 and 525278.3.peg.1756 and 525278.3.peg.1757) or 525278.3.peg.2001 or (525278.3.peg.2157 and 525278.3.peg.2158 and 525278.3.peg.2160 and 525278.3.peg.2161) or 525278.3.peg.2178 or 525278.3.peg.2215 or 525278.3.peg.2623 or 525278.3.peg.310 or 525278.3.peg.585 or 525278.3.peg.993
   MetaNetX MNXR66738

78. Glycyl-L-aspartate transport via ABC system (GLYASPabc)
   ATP [cytosol] + Glycyl-L-aspartate [extracellular space] + H2O [cytosol] => ADP [cytosol] + Glycyl-L-aspartate [cytosol] + H+ [cytosol] + phosphate [cytosol]
   Genes: 525278.3.peg.1015 or 525278.3.peg.1669 or (525278.3.peg.1752 and 525278.3.peg.1755 and 525278.3.peg.1756 and 525278.3.peg.1757) or 525278.3.peg.2001 or (525278.3.peg.2157 and 525278.3.peg.2158 and 525278.3.peg.2160 and 525278.3.peg.2161) or 525278.3.peg.2178 or 525278.3.peg.2215 or 525278.3.peg.2623 or 525278.3.peg.310 or 525278.3.peg.585 or 525278.3.peg.993
   MetaNetX MNXR66732

79. Glycine betaine transport via ABC system (GLYBabc)
   ATP [cytosol] + glycine betaine [extracellular space] + H2O [cytosol] => ADP [cytosol] + glycine betaine [cytosol] + H+ [cytosol] + phosphate [cytosol]
   Genes: (525278.3.peg.1111 and 525278.3.peg.1112) or (525278.3.peg.1514 and 525278.3.peg.1515)
   MetaNetX MNXR2744

80. sn-Glycerol 3-phosphate transport via ABC system (GLYC3Pabc), EC 3.6.3.20
   ATP [cytosol] + Glycerol 3-phosphate [extracellular space] + H2O [cytosol] => ADP [cytosol] + Glycerol 3-phosphate [cytosol] + H+ [cytosol] + phosphate [cytosol]
   Genes: 525278.3.peg.2257
   MetaNetX MNXR2750

81. Gly-Cys ABC transporter (GLYCYSabc)
   ATP [cytosol] + Gly-Cys [extracellular space] + H2O [cytosol] => ADP [cytosol] + Gly-Cys [cytosol] + H+ [cytosol] + phosphate [cytosol]
   Genes: 525278.3.peg.1015 or 525278.3.peg.1669 or (525278.3.peg.1752 and 525278.3.peg.1755 and 525278.3.peg.1756 and 525278.3.peg.1757) or 525278.3.peg.2001 or (525278.3.peg.2157 and 525278.3.peg.2158 and 525278.3.peg.2160 and 525278.3.peg.2161) or 525278.3.peg.2178 or 525278.3.peg.2215 or 525278.3.peg.2623 or 525278.3.peg.310 or 525278.3.peg.585 or 525278.3.peg.993
   MetaNetX MNXR29608

82. Glycerol Transport via Channel (GLYCt)
   Glycerol [cytosol] <=> Glycerol [extracellular space]
   Genes: 525278.3.peg.204
   MetaNetX MNXR100343

83. Glycyl-L-glutamine transport via ABC system (GLYGLNabc)
   ATP [cytosol] + Glycyl-L-glutamine [extracellular space] + H2O [cytosol] => ADP [cytosol] + Glycyl-L-glutamine [cytosol] + H+ [cytosol] + phosphate [cytosol]
   Genes: 525278.3.peg.1015 or 525278.3.peg.1669 or (525278.3.peg.1752 and 525278.3.peg.1755 and 525278.3.peg.1756 and 525278.3.peg.1757) or 525278.3.peg.2001 or (525278.3.peg.2157 and 525278.3.peg.2158 and 525278.3.peg.2160 and 525278.3.peg.2161) or 525278.3.peg.2178 or 525278.3.peg.2215 or 525278.3.peg.2623 or 525278.3.peg.310 or 525278.3.peg.585 or 525278.3.peg.993
   MetaNetX MNXR66739

84. Glycyl-L-glutamate transport via ABC system (GLYGLUabc)
   ATP [cytosol] + Glycyl-L-glutamate [extracellular space] + H2O [cytosol] => ADP [cytosol] + Glycyl-L-glutamate [cytosol] + H+ [cytosol] + phosphate [cytosol]
   Genes: 525278.3.peg.1015 or 525278.3.peg.1669 or (525278.3.peg.1752 and 525278.3.peg.1755 and 525278.3.peg.1756 and 525278.3.peg.1757) or 525278.3.peg.2001 or (525278.3.peg.2157 and 525278.3.peg.2158 and 525278.3.peg.2160 and 525278.3.peg.2161) or 525278.3.peg.2178 or 525278.3.peg.2215 or 525278.3.peg.2623 or 525278.3.peg.310 or 525278.3.peg.585 or 525278.3.peg.993
   MetaNetX MNXR66729